Beta oxidation of di-unsaturated fatty acids (n-6) (peroxisomal) in Homo sapiens
Subsystem of blankName (saracardoso/Metabolic_Models), a genome-scale metabolic model of Homo sapiens. It holds 19 reactions and 11 genes.

1. MAR03301, EC 1.3.3.6
   linoleoyl-CoA + O2 → H2O2 + trans,cis,cis-2,9,12-octadecatrienoyl-CoA  (peroxisome)
   Genes: ACOX3 or ACOX1
   Evidence: PMID 8973539, 10407780, 11356167

2. MAR03302, EC 4.2.1.17
   H2O + trans,cis,cis-2,9,12-octadecatrienoyl-CoA → (3S)-3-hydroxylinoleoyl-CoA  (peroxisome)
   Genes: HADHA and EHHADH and ECI1 and ECI2
   Evidence: PMID 9920399, 10407780, 7923814, 9568246

3. MAR03304, EC 1.1.1.35, 1.1.1.211
   (3S)-3-hydroxylinoleoyl-CoA + NAD+ → 3-oxolinoleoyl-CoA + H+ + NADH  (peroxisome)
   Genes: ACAA1 and EHHADH and HSD17B4
   Evidence: PMID 7846063

4. MAR03305, EC 2.3.1.16
   3-oxolinoleoyl-CoA + CoA → acetyl-CoA + cis,cis-palmito-7,10-dienoyl-CoA  (peroxisome)
   Genes: ACAA1 and MYO5B
   Evidence: PMID 10407780, 9920399, 7923814, 9568246

5. MAR03306, EC 1.3.3.6
   cis,cis-palmito-7,10-dienoyl-CoA + O2 → H2O2 + trans,cis,cis-2,7,10-hexadecatrienoyl-CoA  (peroxisome)
   Genes: ACOX3 or ACOX1
   Evidence: PMID 8973539, 10407780, 11356167

6. MAR03307, EC 4.2.1.17
   H2O + trans,cis,cis-2,7,10-hexadecatrienoyl-CoA → (3S)-3-hydroxy-cis,cis-palmito-7,10-dienoyl-CoA  (peroxisome)
   Genes: HADHA and EHHADH and ECI1 and ECI2
   Evidence: PMID 9920399, 9568246, 7923814, 10407780, 7775433, 10407780

7. MAR03309, EC 1.1.1.35, 1.1.1.211
   (3S)-3-hydroxy-cis,cis-palmito-7,10-dienoyl-CoA + NAD+ → 3-oxo-cis,cis-7,10-hexadecadienoyl-CoA + H+ + NADH  (peroxisome)
   Genes: ACAA1 and EHHADH and HSD17B4
   Evidence: PMID 10407780, 7775433

8. MAR03310, EC 2.3.1.16
   3-oxo-cis,cis-7,10-hexadecadienoyl-CoA + CoA → acetyl-CoA + cis,cis-myristo-5,8-dienoyl-CoA  (peroxisome)
   Genes: ACAA1 and MYO5B
   Evidence: PMID 10407780, 9568246, 7923814, 9920399, 7775433, 10407780

9. MAR03311, EC 1.3.3.6
   cis,cis-myristo-5,8-dienoyl-CoA + O2 → H2O2 + trans-2-cis,cis-5,8-tetradecatrienoyl-CoA  (peroxisome)
   Genes: ACOX3 or ACOX1
   Evidence: PMID 8973539, 10407780, 11356167

10. MAR03312, EC 4.2.1.17
   H2O + trans-2-cis,cis-5,8-tetradecatrienoyl-CoA → 3(S)-hydroxy-(5Z,8Z)-tetradecadienoyl-CoA  (peroxisome)
   Genes: HADHA and EHHADH and ECI1 and ECI2
   Evidence: PMID 9920399, 10407780, 7923814, 9568246

11. MAR03314, EC 1.1.1.35, 1.1.1.211
   3(S)-hydroxy-(5Z,8Z)-tetradecadienoyl-CoA + NAD+ → 3-oxo-cis,cis-5,8-tetradecadienoyl-CoA + H+ + NADH  (peroxisome)
   Genes: ACAA1 and EHHADH and HSD17B4
   Evidence: PMID 11451959

12. MAR03315, EC 2.3.1.16
   3-oxo-cis,cis-5,8-tetradecadienoyl-CoA + CoA → acetyl-CoA + cis,cis-3,6-dodecadienoyl-CoA  (peroxisome)
   Genes: ACAA1 and MYO5B
   Evidence: PMID 10407780, 9920399, 7923814, 9568246

13. MAR03316, EC 5.3.3.8
   cis,cis-3,6-dodecadienoyl-CoA → trans,cis-lauro-2,6-dienoyl-CoA  (peroxisome)
   Genes: HADHA and EHHADH and ECI1 and ECI2
   Evidence: PMID 10407780
   KEGG R04756; MetaNetX MNXR109096

14. MAR03317, EC 4.2.1.17
   H2O + trans,cis-lauro-2,6-dienoyl-CoA → (3S)-3-hydroxydodec-cis-6-enoyl-CoA  (peroxisome)
   Genes: HADHA and EHHADH and ECI1 and ECI2
   Evidence: PMID 9920399, 10407780, 7923814, 9568246

15. MAR03319, EC 1.1.1.35, 1.1.1.211
   (3S)-3-hydroxydodec-cis-6-enoyl-CoA + NAD+ → 3-oxolaur-6-cis-enoyl-CoA + H+ + NADH  (peroxisome)
   Genes: ACAA1 and EHHADH and HSD17B4

16. MAR03320, EC 2.3.1.16
   3-oxolaur-6-cis-enoyl-CoA + CoA → 4-cis-decenoyl-CoA + acetyl-CoA  (peroxisome)
   Genes: ACAA1 and MYO5B
   Evidence: PMID 7923814, 9920399, 10407780, 9568246

17. MAR03321, EC 1.3.3.6
   4-cis-decenoyl-CoA → 2-trans-4-cis-decadienoyl-CoA + 2 H+  (peroxisome)
   Genes: ACOX3 or ACOX1
   Evidence: PMID 8973539, 10407780, 11356167

18. MAR03322, EC 1.3.1.34
   2-trans-4-cis-decadienoyl-CoA + H+ + NADH → NAD+ + trans-3-decenoyl-CoA  (peroxisome)
   Genes: DECR1 or DECR2
   Evidence: PMID 7775433, 11356164
   MetaNetX MNXR124610

19. MAR03323, EC 5.3.3.8
   (2E)-decenoyl-CoA ⇌ trans-3-decenoyl-CoA  (peroxisome)
   Genes: HADHA and EHHADH and ECI1 and ECI2